# Viral life cycle - HIV-1 - Escherichia coli O152:H28 SE11 (commensal)
KEGG pathway ecy03250
Organism: Escherichia coli O152:H28 SE11 (commensal) (Prokaryotes > Bacteria > Enterobacteria > Escherichia)
Genes are placed on KEGG's reference pathway by orthology. The organism may not use every step.
Class: Genetic Information Processing > Information processing in viruses

[Genes]
  ECSE_3625: peptidyl-prolyl cis-trans isomerase A [K03767; EC 5.2.1.8]
